# Metabolic pathways - Blautia producta (part 1 of 6)
KEGG pathway bpro01100
Organism: Blautia producta (Prokaryotes > Bacteria > Clostridia > Blautia)
Derived from the reference map by orthology, which does not show that the pathway is active here.
Class: Pathway map

[Fatty acid biosynthesis, elongation (module M00083, complete in this genome)]
Step 1: Acetyl-[acyl-carrier protein] + Malonyl-[acyl-carrier protein] <=> Acetoacetyl-[acp]. Acetyl-[acyl-carrier protein] + Malonyl-[acyl-carrier protein] <=> Acetoacetyl-[acp] + CO2 + Acyl-carrier protein (R04355, EC 2.3.1.179). Catalysed by 3-oxoacyl-[acyl-carrier-protein] synthase II: fabF (PMF13cell1_04755).
Step 2: Acetoacetyl-[acp] <=> (3R)-3-Hydroxybutanoyl-[acyl-carrier protein]. (3R)-3-Hydroxybutanoyl-[acyl-carrier protein] + NADP+ <=> Acetoacetyl-[acp] + NADPH + H+ (R04533, EC 1.1.1.100). Catalysed by 3-oxoacyl-[acyl-carrier protein] reductase: fabG_2 (PMF13cell1_00678).
Step 3: (3R)-3-Hydroxybutanoyl-[acyl-carrier protein] <=> But-2-enoyl-[acyl-carrier protein]. (3R)-3-Hydroxybutanoyl-[acyl-carrier protein] <=> But-2-enoyl-[acyl-carrier protein] + H2O (R04428, EC 4.2.1.59). Catalysed by 3-hydroxyacyl-[acyl-carrier-protein] dehydratase: fabZ (PMF13cell1_04753).
Step 4: But-2-enoyl-[acyl-carrier protein] <=> Butyryl-[acp]. Butyryl-[acp] + NAD+ <=> But-2-enoyl-[acyl-carrier protein] + NADH + H+ (R04429, EC 1.3.1.9). Catalysed by enoyl-[acyl-carrier protein] reductase / trans-2-enoyl-CoA reductase (NAD+): fabV (PMF13cell1_03010).
Step 5: Butyryl-[acp] + Malonyl-[acyl-carrier protein] <=> 3-Oxohexanoyl-[acp]. Butyryl-[acp] + Malonyl-[acyl-carrier protein] <=> 3-Oxohexanoyl-[acp] + CO2 + Acyl-carrier protein (R04952, EC 2.3.1.179). Catalysed by 3-oxoacyl-[acyl-carrier-protein] synthase II: fabF.
Step 6: 3-Oxohexanoyl-[acp] <=> (3R)-3-Hydroxyhexanoyl-[acyl-carrier protein]. (3R)-3-Hydroxyhexanoyl-[acyl-carrier protein] + NADP+ <=> 3-Oxohexanoyl-[acp] + NADPH + H+ (R04953, EC 1.1.1.100). Catalysed by 3-oxoacyl-[acyl-carrier protein] reductase: fabG_2.
Step 7: (3R)-3-Hydroxyhexanoyl-[acyl-carrier protein] <=> trans-Hex-2-enoyl-[acp]. (3R)-3-Hydroxyhexanoyl-[acyl-carrier protein] <=> trans-Hex-2-enoyl-[acp] + H2O (R04954, EC 4.2.1.59). Catalysed by 3-hydroxyacyl-[acyl-carrier-protein] dehydratase: fabZ.
Step 8: trans-Hex-2-enoyl-[acp] <=> Hexanoyl-[acp]. Hexanoyl-[acp] + NAD+ <=> trans-Hex-2-enoyl-[acp] + NADH + H+ (R04955, EC 1.3.1.9). Catalysed by enoyl-[acyl-carrier protein] reductase / trans-2-enoyl-CoA reductase (NAD+): fabV.
Step 9: Hexanoyl-[acp] + Malonyl-[acyl-carrier protein] <=> 3-Oxooctanoyl-[acp]. Hexanoyl-[acp] + Malonyl-[acyl-carrier protein] <=> 3-Oxooctanoyl-[acp] + CO2 + Acyl-carrier protein (R04957, EC 2.3.1.179). Catalysed by 3-oxoacyl-[acyl-carrier-protein] synthase II: fabF.
Step 10: 3-Oxooctanoyl-[acp] <=> (3R)-3-Hydroxyoctanoyl-[acyl-carrier protein]. (3R)-3-Hydroxyoctanoyl-[acyl-carrier protein] + NADP+ <=> 3-Oxooctanoyl-[acp] + NADPH + H+ (R04536, EC 1.1.1.100). Catalysed by 3-oxoacyl-[acyl-carrier protein] reductase: fabG_2.
Step 11: (3R)-3-Hydroxyoctanoyl-[acyl-carrier protein] <=> trans-Oct-2-enoyl-[acp]. (3R)-3-Hydroxyoctanoyl-[acyl-carrier protein] <=> trans-Oct-2-enoyl-[acp] + H2O (R04537, EC 4.2.1.59). Catalysed by 3-hydroxyacyl-[acyl-carrier-protein] dehydratase: fabZ.
Step 12: trans-Oct-2-enoyl-[acp] <=> Octanoyl-[acp]. Octanoyl-[acp] + NAD+ <=> trans-Oct-2-enoyl-[acp] + NADH + H+ (R04958, EC 1.3.1.9). Catalysed by enoyl-[acyl-carrier protein] reductase / trans-2-enoyl-CoA reductase (NAD+): fabV.
Step 13: Octanoyl-[acp] + Malonyl-[acyl-carrier protein] <=> 3-Oxodecanoyl-[acp]. Octanoyl-[acp] + Malonyl-[acyl-carrier protein] <=> 3-Oxodecanoyl-[acp] + CO2 + Acyl-carrier protein (R04960, EC 2.3.1.179). Catalysed by 3-oxoacyl-[acyl-carrier-protein] synthase II: fabF.
Step 14: 3-Oxodecanoyl-[acp] <=> (3R)-3-Hydroxydecanoyl-[acyl-carrier protein]. (3R)-3-Hydroxydecanoyl-[acyl-carrier protein] + NADP+ <=> 3-Oxodecanoyl-[acp] + NADPH (R04534, EC 1.1.1.100). Catalysed by 3-oxoacyl-[acyl-carrier protein] reductase: fabG_2.
Step 15: (3R)-3-Hydroxydecanoyl-[acyl-carrier protein] <=> trans-Dec-2-enoyl-[acp]. (3R)-3-Hydroxydecanoyl-[acyl-carrier protein] <=> trans-Dec-2-enoyl-[acp] + H2O (R04535, EC 4.2.1.59). Catalysed by 3-hydroxyacyl-[acyl-carrier-protein] dehydratase: fabZ.
Step 16: trans-Dec-2-enoyl-[acp] <=> Decanoyl-[acp]. Decanoyl-[acp] + NAD+ <=> trans-Dec-2-enoyl-[acp] + NADH + H+ (R04961, EC 1.3.1.9). Catalysed by enoyl-[acyl-carrier protein] reductase / trans-2-enoyl-CoA reductase (NAD+): fabV.
Step 17: Decanoyl-[acp] + Malonyl-[acyl-carrier protein] <=> 3-Oxododecanoyl-[acp]. Decanoyl-[acp] + Malonyl-[acyl-carrier protein] <=> 3-Oxododecanoyl-[acp] + CO2 + Acyl-carrier protein (R04963, EC 2.3.1.179). Catalysed by 3-oxoacyl-[acyl-carrier-protein] synthase II: fabF.
Step 18: 3-Oxododecanoyl-[acp] <=> (3R)-3-Hydroxydodecanoyl-[acyl-carrier protein]. (3R)-3-Hydroxydodecanoyl-[acyl-carrier protein] + NADP+ <=> 3-Oxododecanoyl-[acp] + NADPH + H+ (R04964, EC 1.1.1.100). Catalysed by 3-oxoacyl-[acyl-carrier protein] reductase: fabG_2.
Step 19: (3R)-3-Hydroxydodecanoyl-[acyl-carrier protein] <=> trans-Dodec-2-enoyl-[acp]. (3R)-3-Hydroxydodecanoyl-[acyl-carrier protein] <=> trans-Dodec-2-enoyl-[acp] + H2O (R04965, EC 4.2.1.59). Catalysed by 3-hydroxyacyl-[acyl-carrier-protein] dehydratase: fabZ.
Step 20: trans-Dodec-2-enoyl-[acp] <=> Dodecanoyl-[acyl-carrier protein]. Dodecanoyl-[acyl-carrier protein] + NAD+ <=> trans-Dodec-2-enoyl-[acp] + NADH + H+ (R04724, EC 1.3.1.9). Catalysed by enoyl-[acyl-carrier protein] reductase / trans-2-enoyl-CoA reductase (NAD+): fabV.
Step 21: Dodecanoyl-[acyl-carrier protein] + Malonyl-[acyl-carrier protein] <=> 3-Oxotetradecanoyl-[acp]. Dodecanoyl-[acyl-carrier protein] + Malonyl-[acyl-carrier protein] <=> 3-Oxotetradecanoyl-[acp] + CO2 + Acyl-carrier protein (R04726, EC 2.3.1.179). Catalysed by 3-oxoacyl-[acyl-carrier-protein] synthase II: fabF.
Step 22: 3-Oxotetradecanoyl-[acp] <=> (3R)-3-Hydroxytetradecanoyl-[acyl-carrier protein]. (3R)-3-Hydroxytetradecanoyl-[acyl-carrier protein] + NADP+ <=> 3-Oxotetradecanoyl-[acp] + NADPH + H+ (R04566, EC 1.1.1.100). Catalysed by 3-oxoacyl-[acyl-carrier protein] reductase: fabG_2.
Step 23: (3R)-3-Hydroxytetradecanoyl-[acyl-carrier protein] <=> trans-Tetradec-2-enoyl-[acp]. (3R)-3-Hydroxytetradecanoyl-[acyl-carrier protein] <=> trans-Tetradec-2-enoyl-[acp] + H2O (R04568, EC 4.2.1.59). Catalysed by 3-hydroxyacyl-[acyl-carrier-protein] dehydratase: fabZ.
Step 24: trans-Tetradec-2-enoyl-[acp] <=> Tetradecanoyl-[acp]. Tetradecanoyl-[acp] + NAD+ <=> trans-Tetradec-2-enoyl-[acp] + NADH + H+ (R04966, EC 1.3.1.9). Catalysed by enoyl-[acyl-carrier protein] reductase / trans-2-enoyl-CoA reductase (NAD+): fabV.
Step 25: Tetradecanoyl-[acp] + Malonyl-[acyl-carrier protein] <=> 3-Oxohexadecanoyl-[acp]. Tetradecanoyl-[acp] + Malonyl-[acyl-carrier protein] <=> 3-Oxohexadecanoyl-[acp] + CO2 + Acyl-carrier protein (R04968, EC 2.3.1.179). Catalysed by 3-oxoacyl-[acyl-carrier-protein] synthase II: fabF.
Step 26: 3-Oxohexadecanoyl-[acp] <=> (3R)-3-Hydroxypalmitoyl-[acyl-carrier protein]. (3R)-3-Hydroxypalmitoyl-[acyl-carrier protein] + NADP+ <=> 3-Oxohexadecanoyl-[acp] + NADPH + H+ (R04543, EC 1.1.1.100). Catalysed by 3-oxoacyl-[acyl-carrier protein] reductase: fabG_2.
Step 27: (3R)-3-Hydroxypalmitoyl-[acyl-carrier protein] <=> trans-Hexadec-2-enoyl-[acp]. (3R)-3-Hydroxypalmitoyl-[acyl-carrier protein] <=> trans-Hexadec-2-enoyl-[acp] + H2O (R04544, EC 4.2.1.59). Catalysed by 3-hydroxyacyl-[acyl-carrier-protein] dehydratase: fabZ.
Step 28: trans-Hexadec-2-enoyl-[acp] <=> Hexadecanoyl-[acp]. Hexadecanoyl-[acp] + NAD+ <=> trans-Hexadec-2-enoyl-[acp] + NADH + H+ (R04969, EC 1.3.1.9). Catalysed by enoyl-[acyl-carrier protein] reductase / trans-2-enoyl-CoA reductase (NAD+): fabV.

[Pentose phosphate pathway (Pentose phosphate cycle) (module M00004, complete in this genome)]
Step 1: beta-D-Glucose 6-phosphate <=> D-Glucono-1,5-lactone 6-phosphate. beta-D-Glucose 6-phosphate + NADP+ <=> D-Glucono-1,5-lactone 6-phosphate + NADPH + H+ (R02736, EC 1.1.1.363, 1.1.1.49). Catalysed by glucose-6-phosphate 1-dehydrogenase: zwf (PMF13cell1_05487). Alternatively: beta-D-Glucose 6-phosphate + NAD+ <=> D-Glucono-1,5-lactone 6-phosphate + NADH + H+ (R10907, EC 1.1.1.363). Catalysed by glucose-6-phosphate 1-dehydrogenase: zwf.
Step 2: D-Glucono-1,5-lactone 6-phosphate <=> 6-Phospho-D-gluconate. D-Glucono-1,5-lactone 6-phosphate + H2O <=> 6-Phospho-D-gluconate (R02035, EC 3.1.1.31). Catalysed by 6-phosphogluconolactonase: pgl_2 (PMF13cell1_02780).
Step 3: 6-Phospho-D-gluconate <=> D-Ribulose 5-phosphate. 6-Phospho-D-gluconate + NADP+ <=> D-Ribulose 5-phosphate + CO2 + NADPH + H+ (R01528, EC 1.1.1.44). Catalysed by 6-phosphogluconate dehydrogenase: gnd (PMF13cell1_05488). Alternatively: 6-Phospho-D-gluconate + NAD+ <=> D-Ribulose 5-phosphate + CO2 + NADH + H+ (R10221, EC 1.1.1.343). Catalysed by 6-phosphogluconate dehydrogenase: gnd.
Step 4: D-Ribulose 5-phosphate <=> D-Xylulose 5-phosphate (R01529, EC 5.1.3.1). Catalysed by ribulose-phosphate 3-epimerase: rpe_1 (PMF13cell1_01343), rpe_2 (PMF13cell1_04934).
Step 5: From the product of step 3: D-Ribulose 5-phosphate <=> D-Ribose 5-phosphate. D-Ribose 5-phosphate <=> D-Ribulose 5-phosphate (R01056, EC 5.3.1.6). Catalysed by ribose 5-phosphate isomerase A: rpiA (PMF13cell1_05490); ribose 5-phosphate isomerase B: ywlF_1 (PMF13cell1_00234), ywlF_2 (PMF13cell1_01508), ywlF_3 (PMF13cell1_02476).
Step 6: D-Ribose 5-phosphate + D-Xylulose 5-phosphate <=> Sedoheptulose 7-phosphate + D-Glyceraldehyde 3-phosphate. Sedoheptulose 7-phosphate + D-Glyceraldehyde 3-phosphate <=> D-Ribose 5-phosphate + D-Xylulose 5-phosphate (R01641, EC 2.2.1.1). Catalysed by transketolase: tkt_3 (PMF13cell1_05151).
Step 7: Sedoheptulose 7-phosphate + D-Glyceraldehyde 3-phosphate <=> D-Erythrose 4-phosphate + D-Fructose 6-phosphate (R08575, EC 2.2.1.2). Catalysed by transaldolase: tal (PMF13cell1_00716).
Step 8: D-Erythrose 4-phosphate + D-Xylulose 5-phosphate <=> D-Fructose 6-phosphate + D-Glyceraldehyde 3-phosphate. D-Fructose 6-phosphate + D-Glyceraldehyde 3-phosphate <=> D-Erythrose 4-phosphate + D-Xylulose 5-phosphate (R01067, EC 2.2.1.1). Catalysed by transketolase: tkt_3.
Step 9: D-Fructose 6-phosphate <=> alpha-D-Glucose 6-phosphate. alpha-D-Glucose 6-phosphate <=> D-Fructose 6-phosphate (R13199, EC 5.3.1.9). Catalysed by glucose-6-phosphate isomerase: pgi_1 (PMF13cell1_00592), pgi_2 (PMF13cell1_01051).
Step 10: alpha-D-Glucose 6-phosphate <=> beta-D-Glucose 6-phosphate (R02739, EC 5.3.1.9). Catalysed by glucose-6-phosphate isomerase: pgi_1, pgi_2.

[Valine/isoleucine biosynthesis, pyruvate => valine / 2-oxobutanoate => isoleucine (module M00019, complete in this genome)]
Step 1: Pyruvate <=> (S)-2-Acetolactate. (S)-2-Acetolactate + CO2 <=> 2 Pyruvate (R00226, EC 2.2.1.6). Catalysed by acetolactate synthase I/II/III large subunit: ilvB_1 (PMF13cell1_02507), ilvB_2 (PMF13cell1_04618); acetolactate synthase I/III small subunit: ilvH_1 (PMF13cell1_02506), ilvH_2 (PMF13cell1_03605).
Step 2: (S)-2-Acetolactate <=> 3-Hydroxy-3-methyl-2-oxobutanoic acid (R05071, EC 1.1.1.86). Catalysed by ketol-acid reductoisomerase: ilvC (PMF13cell1_03606).
Step 3: 3-Hydroxy-3-methyl-2-oxobutanoic acid => (R)-2,3-Dihydroxy-3-methylbutanoate. (R)-2,3-Dihydroxy-3-methylbutanoate + NADP+ <=> 3-Hydroxy-3-methyl-2-oxobutanoic acid + NADPH + H+ (R04440, EC 1.1.1.86). Catalysed by ketol-acid reductoisomerase: ilvC.
  Alternative to steps 2-3: (S)-2-Acetolactate => (R)-2,3-Dihydroxy-3-methylbutanoate. (R)-2,3-Dihydroxy-3-methylbutanoate + NADP+ <=> (S)-2-Acetolactate + NADPH + H+ (R04439, EC 1.1.1.86). Catalysed by ketol-acid reductoisomerase: ilvC.
Step 4: (R)-2,3-Dihydroxy-3-methylbutanoate <=> 3-Methyl-2-oxobutanoic acid. (R)-2,3-Dihydroxy-3-methylbutanoate <=> 3-Methyl-2-oxobutanoic acid + H2O (R04441, EC 4.2.1.9). Catalysed by dihydroxy-acid dehydratase: ilvD_1 (PMF13cell1_01066), ilvD_4 (PMF13cell1_04619).
Step 5: 3-Methyl-2-oxobutanoic acid <=> L-Valine. L-Valine + 2-Oxoglutarate <=> 3-Methyl-2-oxobutanoic acid + L-Glutamate (R01214, EC 2.6.1.42). Catalysed by branched-chain amino acid aminotransferase: ilvE (PMF13cell1_02137).
Step 6: New starting compound: 2-Oxobutanoate <=> (S)-2-Aceto-2-hydroxybutanoate. Pyruvate + 2-Oxobutanoate <=> (S)-2-Aceto-2-hydroxybutanoate + CO2 (R08648, EC 2.2.1.6). Catalysed by acetolactate synthase I/II/III large subunit: ilvB_1, ilvB_2; acetolactate synthase I/III small subunit: ilvH_1, ilvH_2.
Step 7: (S)-2-Aceto-2-hydroxybutanoate <=> (R)-3-Hydroxy-3-methyl-2-oxopentanoate (R05069, EC 1.1.1.86). Catalysed by ketol-acid reductoisomerase: ilvC.
Step 8: (R)-3-Hydroxy-3-methyl-2-oxopentanoate => (R)-2,3-Dihydroxy-3-methylpentanoate. (R)-2,3-Dihydroxy-3-methylpentanoate + NADP+ <=> (R)-3-Hydroxy-3-methyl-2-oxopentanoate + NADPH + H+ (R05068, EC 1.1.1.86). Catalysed by ketol-acid reductoisomerase: ilvC.
Step 9: (R)-2,3-Dihydroxy-3-methylpentanoate <=> (S)-3-Methyl-2-oxopentanoic acid. (R)-2,3-Dihydroxy-3-methylpentanoate <=> (S)-3-Methyl-2-oxopentanoic acid + H2O (R05070, EC 4.2.1.9). Catalysed by dihydroxy-acid dehydratase: ilvD_1, ilvD_4.
Step 10: (S)-3-Methyl-2-oxopentanoic acid <=> L-Isoleucine. L-Isoleucine + 2-Oxoglutarate <=> (S)-3-Methyl-2-oxopentanoic acid + L-Glutamate (R02199, EC 2.6.1.42). Catalysed by branched-chain amino acid aminotransferase: ilvE.

[Glycolysis (Embden-Meyerhof pathway), glucose => pyruvate (module M00001, complete in this genome)]
Step 1: alpha-D-Glucose <=> alpha-D-Glucose 6-phosphate. ATP + alpha-D-Glucose <=> ADP + alpha-D-Glucose 6-phosphate (R01786, EC 2.7.1.2). Catalysed by glucokinase: glcK_1 (PMF13cell1_00799), glcK_3 (PMF13cell1_04845), glcK_4 (PMF13cell1_05332).
Step 2: alpha-D-Glucose 6-phosphate <=> D-Fructose 6-phosphate. Reaction R13199 (pgi_1, pgi_2), as in step 9 of module M00004.
Step 3: D-Fructose 6-phosphate <=> D-Fructose 1,6-bisphosphate. ATP + D-Fructose 6-phosphate <=> ADP + D-Fructose 1,6-bisphosphate (R00756, EC 2.7.1.11). Catalysed by 6-phosphofructokinase 1: pfkA (PMF13cell1_00586); ATP-dependent phosphofructokinase / diphosphate-dependent phosphofructokinase: pfp_1 (PMF13cell1_00233), pfp_2 (PMF13cell1_03252).
Step 4: D-Fructose 1,6-bisphosphate <=> Glycerone phosphate + D-Glyceraldehyde 3-phosphate (R01068, EC 4.1.2.13). Catalysed by fructose-bisphosphate aldolase, class I: fda (PMF13cell1_03467).
Step 5: Glycerone phosphate <=> D-Glyceraldehyde 3-phosphate. D-Glyceraldehyde 3-phosphate <=> Glycerone phosphate (R01015, EC 5.3.1.1). Catalysed by triosephosphate isomerase (TIM): tpiA_1 (PMF13cell1_01340), tpiA_2 (PMF13cell1_04665).
Step 6: D-Glyceraldehyde 3-phosphate <=> 3-Phospho-D-glyceroyl phosphate. D-Glyceraldehyde 3-phosphate + Orthophosphate + NAD+ <=> 3-Phospho-D-glyceroyl phosphate + NADH + H+ (R01061, EC 1.2.1.12). Catalysed by glyceraldehyde 3-phosphate dehydrogenase (phosphorylating): gap (PMF13cell1_04667).
Step 7: 3-Phospho-D-glyceroyl phosphate <=> 3-Phospho-D-glycerate. ATP + 3-Phospho-D-glycerate <=> ADP + 3-Phospho-D-glyceroyl phosphate (R01512, EC 2.7.2.3). Catalysed by phosphoglycerate kinase: pgk (PMF13cell1_04666).
Step 8: 3-Phospho-D-glycerate <=> 2-Phospho-D-glycerate. 2-Phospho-D-glycerate <=> 3-Phospho-D-glycerate (R01518, EC 5.4.2.12). Catalysed by 2,3-bisphosphoglycerate-independent phosphoglycerate mutase: gpmI_2 (PMF13cell1_04659); 2,3-bisphosphoglycerate-independent phosphoglycerate mutase: gpmI_1 (PMF13cell1_00910).
Step 9: 2-Phospho-D-glycerate <=> Phosphoenolpyruvate. 2-Phospho-D-glycerate <=> Phosphoenolpyruvate + H2O (R00658, EC 4.2.1.11). Catalysed by enolase 1/2/3: eno_1 (PMF13cell1_00435), eno_2 (PMF13cell1_04651).
Step 10: Phosphoenolpyruvate <=> Pyruvate. ATP + Pyruvate <=> ADP + Phosphoenolpyruvate (R00200, EC 2.7.1.40). Catalysed by pyruvate kinase: pyk (PMF13cell1_02783).

[Cobalamin biosynthesis, cobyrinate a,c-diamide => cobalamin (module M00122, complete in this genome)]
Step 1: Cob(II)yrinate a,c diamide <=> Adenosyl cobyrinate a,c diamide. 2 ATP + 2 Cob(II)yrinate a,c diamide + [Reduced NADPH---hemoprotein reductase] <=> 2 Triphosphate + 2 Adenosyl cobyrinate a,c diamide + [Oxidized NADPH---hemoprotein reductase] (R12184, EC 2.5.1.17). Catalysed by cob(I)alamin adenosyltransferase: btuR (PMF13cell1_00924).
Step 2: Adenosyl cobyrinate a,c diamide <=> Adenosyl cobyrinate hexaamide. Adenosyl cobyrinate a,c diamide + 4 L-Glutamine + 4 ATP + 4 H2O <=> Adenosyl cobyrinate hexaamide + 4 L-Glutamate + 4 Orthophosphate + 4 ADP (R05225, EC 6.3.5.10). Catalysed by adenosylcobyric acid synthase: cobQ_2 (PMF13cell1_04254).
Step 3: Adenosyl cobyrinate hexaamide <=> Adenosyl cobinamide. ATP + Adenosyl cobyrinate hexaamide + (R)-1-Aminopropan-2-ol <=> ADP + Orthophosphate + Adenosyl cobinamide (R07302, EC 6.3.1.10). Catalysed by adenosylcobinamide-phosphate synthase: cobD_3 (PMF13cell1_04256).
Step 4: Adenosyl cobinamide <=> Adenosyl cobinamide phosphate. Adenosyl cobinamide + ATP <=> Adenosyl cobinamide phosphate + ADP (R05221, EC 2.7.1.156). Catalysed by adenosylcobinamide kinase / adenosylcobinamide-phosphate guanylyltransferase: cobU_1 (PMF13cell1_04258), cobU_2 (PMF13cell1_04260). Alternatively: Adenosyl cobinamide + GTP <=> Adenosyl cobinamide phosphate + GDP (R06558, EC 2.7.1.156). Catalysed by adenosylcobinamide kinase / adenosylcobinamide-phosphate guanylyltransferase: cobU_1, cobU_2.
  Alternative to steps 3-4: Adenosyl cobyrinate hexaamide <=> Adenosyl cobinamide phosphate. Adenosyl cobyrinate hexaamide + D-1-Aminopropan-2-ol O-phosphate + ATP <=> Adenosyl cobinamide phosphate + ADP + Orthophosphate (R06529, EC 6.3.1.10). Catalysed by adenosylcobinamide-phosphate synthase: cobD_3.
Step 5: Adenosyl cobinamide phosphate <=> Adenosine-GDP-cobinamide. Adenosyl cobinamide phosphate + GTP <=> Adenosine-GDP-cobinamide + Diphosphate (R05222, EC 2.7.7.62). Catalysed by adenosylcobinamide kinase / adenosylcobinamide-phosphate guanylyltransferase: cobU_1, cobU_2.
Step 6: New starting compound: Dimethylbenzimidazole <=> N1-(5-Phospho-alpha-D-ribosyl)-5,6-dimethylbenzimidazole. Nicotinate D-ribonucleotide + Dimethylbenzimidazole <=> Nicotinate + N1-(5-Phospho-alpha-D-ribosyl)-5,6-dimethylbenzimidazole + H+ (R04148, EC 2.4.2.21). Catalysed by nicotinate-nucleotide--dimethylbenzimidazole phosphoribosyltransferase: cobT (PMF13cell1_04261).
Step 7: N1-(5-Phospho-alpha-D-ribosyl)-5,6-dimethylbenzimidazole <=> alpha-Ribazole. N1-(5-Phospho-alpha-D-ribosyl)-5,6-dimethylbenzimidazole + H2O <=> alpha-Ribazole + Orthophosphate (R04594, EC 3.1.3.73). Catalysed by alpha-ribazole phosphatase: pspB (PMF13cell1_04257).
Step 8: Adenosine-GDP-cobinamide + alpha-Ribazole <=> Cobamide coenzyme. Cobamide coenzyme + GMP <=> Adenosine-GDP-cobinamide + alpha-Ribazole (R05223, EC 2.7.8.26). Catalysed by adenosylcobinamide-GDP ribazoletransferase: cobV (PMF13cell1_04259).

[Gluconeogenesis, oxaloacetate => fructose-6P (module M00003, complete in this genome)]
Step 1: Oxaloacetate <=> Phosphoenolpyruvate. ATP + Oxaloacetate <=> ADP + Phosphoenolpyruvate + CO2 (R00341, EC 4.1.1.49). Catalysed by phosphoenolpyruvate carboxykinase (ATP): pckA (PMF13cell1_03626).
Step 2: Phosphoenolpyruvate <=> 2-Phospho-D-glycerate. Reaction R00658 (eno_1, eno_2), as in step 9 of module M00001.
Step 3: 2-Phospho-D-glycerate <=> 3-Phospho-D-glycerate. Reaction R01518 (gpmI_2, gpmI_1), as in step 8 of module M00001.
Step 4: 3-Phospho-D-glycerate <=> 3-Phospho-D-glyceroyl phosphate. Reaction R01512 (pgk), as in step 7 of module M00001.
Step 5: 3-Phospho-D-glyceroyl phosphate <=> D-Glyceraldehyde 3-phosphate. Reaction R01061 (gap), as in step 6 of module M00001.
Step 6: D-Glyceraldehyde 3-phosphate <=> Glycerone phosphate. Reaction R01015 (tpiA_1, tpiA_2), as in step 5 of module M00001.
Step 7: Glycerone phosphate + D-Glyceraldehyde 3-phosphate <=> D-Fructose 1,6-bisphosphate. Reaction R01068 (fda), as in step 4 of module M00001.
Step 8: D-Fructose 1,6-bisphosphate <=> D-Fructose 6-phosphate. D-Fructose 1,6-bisphosphate + H2O <=> D-Fructose 6-phosphate + Orthophosphate (R00762, EC 3.1.3.11). Catalysed by fructose-1,6-bisphosphatase III: fbp (PMF13cell1_03388).

[Lysine biosynthesis, DAP aminotransferase pathway, aspartate => lysine (module M00527, complete in this genome)]
Step 1: L-Aspartate <=> 4-Phospho-L-aspartate. Reaction R00480. No gene is listed for this step.
Step 2: 4-Phospho-L-aspartate <=> L-Aspartate 4-semialdehyde. L-Aspartate 4-semialdehyde + Orthophosphate + NADP+ <=> 4-Phospho-L-aspartate + NADPH + H+ (R02291, EC 1.2.1.11). Catalysed by aspartate-semialdehyde dehydrogenase: asd2 (PMF13cell1_04571).
Step 3: L-Aspartate 4-semialdehyde <=> (2S,4S)-4-Hydroxy-2,3,4,5-tetrahydrodipicolinate. L-Aspartate 4-semialdehyde + Pyruvate <=> (2S,4S)-4-Hydroxy-2,3,4,5-tetrahydrodipicolinate + H2O (R10147, EC 4.3.3.7). Catalysed by 4-hydroxy-tetrahydrodipicolinate synthase: dapA_1 (PMF13cell1_00923), dapA_2 (PMF13cell1_03766).
Step 4: (2S,4S)-4-Hydroxy-2,3,4,5-tetrahydrodipicolinate <=> 2,3,4,5-Tetrahydrodipicolinate. 2,3,4,5-Tetrahydrodipicolinate + NAD+ + H2O <=> (2S,4S)-4-Hydroxy-2,3,4,5-tetrahydrodipicolinate + NADH + H+ (R04198, EC 1.17.1.8). Catalysed by 4-hydroxy-tetrahydrodipicolinate reductase: dapB (PMF13cell1_00922). Alternatively: 2,3,4,5-Tetrahydrodipicolinate + NADP+ + H2O <=> (2S,4S)-4-Hydroxy-2,3,4,5-tetrahydrodipicolinate + NADPH + H+ (R04199, EC 1.17.1.8). Catalysed by 4-hydroxy-tetrahydrodipicolinate reductase: dapB.
Step 5: 2,3,4,5-Tetrahydrodipicolinate <=> LL-2,6-Diaminoheptanedioate. LL-2,6-Diaminoheptanedioate + 2-Oxoglutarate <=> 2,3,4,5-Tetrahydrodipicolinate + L-Glutamate + H2O (R07613, EC 2.6.1.83). Catalysed by LL-diaminopimelate aminotransferase: dapL (PMF13cell1_01448).
Step 6: LL-2,6-Diaminoheptanedioate <=> meso-2,6-Diaminoheptanedioate (R02735, EC 5.1.1.7). Catalysed by diaminopimelate epimerase: dapF_1 (PMF13cell1_05171), dapF_2 (PMF13cell1_05521).
Step 7: meso-2,6-Diaminoheptanedioate <=> L-Lysine. meso-2,6-Diaminoheptanedioate <=> L-Lysine + CO2 (R00451, EC 4.1.1.20). Catalysed by diaminopimelate decarboxylase: lysA_1 (PMF13cell1_02785), lysA_2 (PMF13cell1_04839).

[Tryptophan biosynthesis, chorismate => tryptophan (module M00023, complete in this genome)]
Step 1: Chorismate <=> Anthranilate. Chorismate + Ammonia <=> Anthranilate + Pyruvate + H2O (R00985, EC 4.1.3.27). Catalysed by anthranilate synthase component I: trpE (PMF13cell1_04198); anthranilate synthase/phosphoribosyltransferase: trpGD (PMF13cell1_04197). Alternatively: Chorismate + L-Glutamine <=> Anthranilate + Pyruvate + L-Glutamate (R00986, EC 4.1.3.27). Catalysed by anthranilate synthase component I: trpE; anthranilate synthase/phosphoribosyltransferase: trpGD.
Step 2: Anthranilate <=> N-(5-Phospho-D-ribosyl)anthranilate. N-(5-Phospho-D-ribosyl)anthranilate + Diphosphate <=> Anthranilate + 5-Phospho-alpha-D-ribose 1-diphosphate (R01073, EC 2.4.2.18). Catalysed by anthranilate synthase/phosphoribosyltransferase: trpGD.
Step 3: N-(5-Phospho-D-ribosyl)anthranilate <=> 1-(2-Carboxyphenylamino)-1-deoxy-D-ribulose 5-phosphate (R03509, EC 5.3.1.24). Catalysed by phosphoribosylanthranilate isomerase: trpF (PMF13cell1_04195).
Step 4: 1-(2-Carboxyphenylamino)-1-deoxy-D-ribulose 5-phosphate <=> Indoleglycerol phosphate. 1-(2-Carboxyphenylamino)-1-deoxy-D-ribulose 5-phosphate <=> Indoleglycerol phosphate + CO2 + H2O (R03508, EC 4.1.1.48). Catalysed by indole-3-glycerol phosphate synthase: trpC (PMF13cell1_04196).
Step 5: Indoleglycerol phosphate <=> L-Tryptophan. L-Serine + Indoleglycerol phosphate <=> L-Tryptophan + D-Glyceraldehyde 3-phosphate + H2O (R02722, EC 4.2.1.20). Catalysed by tryptophan synthase alpha chain: trpA (PMF13cell1_04193); tryptophan synthase beta chain: trpB_2 (PMF13cell1_04194); tryptophan synthase beta chain: trpB_1 (PMF13cell1_03279), trpB_3 (PMF13cell1_04583).

[Adenine ribonucleotide degradation, AMP => Urate (module M00958, complete in this genome)]
Step 1: AMP <=> IMP. Reaction R00181. No gene is listed for this step.
Step 2: IMP <=> Inosine. IMP + H2O <=> Inosine + Orthophosphate (R01126, EC 3.1.3.5). Catalysed by 5'-nucleotidase / UDP-sugar diphosphatase: yfkN_1 (PMF13cell1_00967), yfkN_2 (PMF13cell1_04066).
Step 3: From the substrate of step 1: AMP <=> Adenosine. AMP + H2O <=> Adenosine + Orthophosphate (R00183, EC 3.1.3.5). Catalysed by 5'-nucleotidase / UDP-sugar diphosphatase: yfkN_1, yfkN_2.
Step 4: Adenosine <=> Inosine. Adenosine + H2O <=> Inosine + Ammonia (R01560, EC 3.5.4.4). Catalysed by adenosine deaminase: add_1 (PMF13cell1_00981), add_2 (PMF13cell1_03276); purine-nucleoside/S-methyl-5'-thioadenosine phosphorylase / adenosine deaminase: yfiH (PMF13cell1_04302).
Step 5: Inosine <=> Hypoxanthine. Inosine + Orthophosphate <=> Hypoxanthine + alpha-D-Ribose 1-phosphate (R01863, EC 2.4.2.1). Catalysed by purine-nucleoside phosphorylase: punA (PMF13cell1_05370); purine-nucleoside phosphorylase: deoD (PMF13cell1_00979); purine-nucleoside/S-methyl-5'-thioadenosine phosphorylase / adenosine deaminase: yfiH.
Step 6: Hypoxanthine <=> Xanthine. Hypoxanthine + NAD+ + H2O <=> Xanthine + NADH + H+ (R01768, EC 1.17.1.4). Catalysed by xanthine dehydrogenase molybdenum-binding subunit: xdhA_4 (PMF13cell1_04739); xanthine dehydrogenase FAD-binding subunit: ndhF_3 (PMF13cell1_04738); xanthine dehydrogenase iron-sulfur-binding subunit: cdhC (PMF13cell1_04737).
Step 7: Xanthine <=> Urate. Xanthine + NAD+ + H2O <=> Urate + NADH + H+ (R02103, EC 1.17.1.4). Catalysed by xanthine dehydrogenase molybdenum-binding subunit: xdhA_4; xanthine dehydrogenase FAD-binding subunit: ndhF_3; xanthine dehydrogenase iron-sulfur-binding subunit: cdhC.

[Ornithine biosynthesis, glutamate => ornithine (module M00028, complete in this genome)]
Step 1: L-Glutamate <=> N-Acetyl-L-glutamate. Acetyl-CoA + L-Glutamate <=> CoA + N-Acetyl-L-glutamate (R00259, EC 2.3.1.1). Catalysed by glutamate N-acetyltransferase / amino-acid N-acetyltransferase: argJ (PMF13cell1_02454); N-acetylglutamate synthase: PMF13cell1_01939.
Step 2: N-Acetyl-L-glutamate <=> N-Acetyl-L-glutamate 5-phosphate. ATP + N-Acetyl-L-glutamate <=> ADP + N-Acetyl-L-glutamate 5-phosphate (R02649, EC 2.7.2.8). Catalysed by acetylglutamate kinase: argB (PMF13cell1_02455).
Step 3: N-Acetyl-L-glutamate 5-phosphate <=> N-Acetyl-L-glutamate 5-semialdehyde. N-Acetyl-L-glutamate 5-semialdehyde + Orthophosphate + NADP+ <=> N-Acetyl-L-glutamate 5-phosphate + NADPH + H+ (R03443, EC 1.2.1.38). Catalysed by N-acetyl-gamma-glutamyl-phosphate reductase: argC (PMF13cell1_02453).
Step 4: N-Acetyl-L-glutamate 5-semialdehyde <=> N-Acetylornithine. N-Acetylornithine + 2-Oxoglutarate <=> N-Acetyl-L-glutamate 5-semialdehyde + L-Glutamate (R02283, EC 2.6.1.11). Catalysed by acetylornithine/N-succinyldiaminopimelate aminotransferase: argD (PMF13cell1_02456).
Step 5: N-Acetylornithine <=> L-Ornithine. N-Acetylornithine + L-Glutamate <=> L-Ornithine + N-Acetyl-L-glutamate (R02282, EC 2.3.1.35). Catalysed by glutamate N-acetyltransferase / amino-acid N-acetyltransferase: argJ.

[Glucuronate degradation, glucuronate => pyruvate + glyceraldehyde-3P (module M00061, complete in this genome)]
Step 1: D-Glucuronate <=> D-Fructuronate (R01482, EC 5.3.1.12). Catalysed by glucuronate isomerase: uxaC (PMF13cell1_03028).
Step 2: D-Fructuronate <=> D-Mannonate. D-Mannonate + NAD+ <=> D-Fructuronate + NADH + H+ (R02454, EC 1.1.1.57). Catalysed by fructuronate reductase: mtlK (PMF13cell1_01733).
Step 3: D-Mannonate <=> 2-Dehydro-3-deoxy-D-gluconate. D-Mannonate <=> 2-Dehydro-3-deoxy-D-gluconate + H2O (R05606, EC 4.2.1.8). Catalysed by mannonate dehydratase: uxuA (PMF13cell1_01734).
Step 4: 2-Dehydro-3-deoxy-D-gluconate <=> 2-Dehydro-3-deoxy-6-phospho-D-gluconate. ATP + 2-Dehydro-3-deoxy-D-gluconate <=> ADP + 2-Dehydro-3-deoxy-6-phospho-D-gluconate (R01541, EC 2.7.1.45). Catalysed by 2-dehydro-3-deoxygluconokinase: kdgK_2 (PMF13cell1_04907), kdgK_3 (PMF13cell1_04908).
Step 5: 2-Dehydro-3-deoxy-6-phospho-D-gluconate <=> Pyruvate + D-Glyceraldehyde 3-phosphate. 2-Dehydro-3-deoxy-6-phospho-D-gluconate <=> D-Glyceraldehyde 3-phosphate + Pyruvate (R05605, EC 4.1.2.14). Catalysed by 2-dehydro-3-deoxyphosphogluconate aldolase / (4S)-4-hydroxy-2-oxoglutarate aldolase: eda (PMF13cell1_04909).

[NAD biosynthesis, aspartate => quinolinate => NAD (module M00115, complete in this genome)]
Step 1: L-Aspartate <=> Iminoaspartate. L-Aspartate + Oxygen <=> Iminoaspartate + Hydrogen peroxide (R00481, EC 1.4.3.16). Catalysed by L-aspartate oxidase: nadB (PMF13cell1_05374).
Step 2: Iminoaspartate <=> Quinolinate. Quinolinate + 2 H2O + Orthophosphate <=> Iminoaspartate + Glycerone phosphate (R04292, EC 2.5.1.72). Catalysed by quinolinate synthase: nadA (PMF13cell1_05375).
Step 3: Quinolinate <=> Nicotinate D-ribonucleotide. Nicotinate D-ribonucleotide + Diphosphate + CO2 <=> Quinolinate + 5-Phospho-alpha-D-ribose 1-diphosphate (R03348, EC 2.4.2.19). Catalysed by nicotinate-nucleotide pyrophosphorylase (carboxylating): nadC (PMF13cell1_05373).
Step 4: Nicotinate D-ribonucleotide <=> Deamino-NAD+. ATP + Nicotinate D-ribonucleotide <=> Diphosphate + Deamino-NAD+ (R03005, EC 2.7.7.18). Catalysed by nicotinate-nucleotide adenylyltransferase: nadD (PMF13cell1_03996).
Step 5: Deamino-NAD+ <=> NAD+. ATP + Deamino-NAD+ + L-Glutamine + H2O <=> AMP + Diphosphate + NAD+ + L-Glutamate (R00257, EC 6.3.5.1). Catalysed by NAD+ synthase (glutamine-hydrolysing): nadE_1 (PMF13cell1_01828).

[Galacturonate degradation, bacteria, galacturonate => pyruvate + glyceraldehyde-3P (module M00631, complete in this genome)]
Step 1: D-Galacturonate <=> D-Tagaturonate (R01983, EC 5.3.1.12). Catalysed by glucuronate isomerase: uxaC.
Step 2: D-Tagaturonate <=> D-Altronate. D-Altronate + NAD+ <=> D-Tagaturonate + NADH + H+ (R02555, EC 1.1.1.58). Catalysed by tagaturonate reductase: uxaB (PMF13cell1_03021).
Step 3: D-Altronate <=> 2-Dehydro-3-deoxy-D-gluconate. D-Altronate <=> 2-Dehydro-3-deoxy-D-gluconate + H2O (R01540, EC 4.2.1.7). Catalysed by altronate hydrolase: uxaA_3 (PMF13cell1_03022); altronate dehydratase small subunit: uxaA_2 (PMF13cell1_01504); altronate dehydratase large subunit: uxaA_1 (PMF13cell1_01503).
Step 4: 2-Dehydro-3-deoxy-D-gluconate <=> 2-Dehydro-3-deoxy-6-phospho-D-gluconate. Reaction R01541 (kdgK_2, kdgK_3), as in step 4 of module M00061.
Step 5: 2-Dehydro-3-deoxy-6-phospho-D-gluconate <=> Pyruvate + D-Glyceraldehyde 3-phosphate. Reaction R05605 (eda), as in step 5 of module M00061.

[C1-unit interconversion, prokaryotes (module M00140, complete in this genome)]
Step 1: Tetrahydrofolate <=> 5,10-Methylenetetrahydrofolate. 5,10-Methylenetetrahydrofolate + Glycine + H2O <=> Tetrahydrofolate + L-Serine (R00945, EC 2.1.2.1). Catalysed by glycine hydroxymethyltransferase: glyA (PMF13cell1_01759).
Step 2: 5,10-Methylenetetrahydrofolate <=> 5,10-Methenyltetrahydrofolate. 5,10-Methylenetetrahydrofolate + NADP+ <=> 5,10-Methenyltetrahydrofolate + NADPH (R01220, EC 1.5.1.5). Catalysed by methylenetetrahydrofolate dehydrogenase (NADP+) / methenyltetrahydrofolate cyclohydrolase: folD (PMF13cell1_04275).
Step 3: 5,10-Methenyltetrahydrofolate <=> 10-Formyltetrahydrofolate. 5,10-Methenyltetrahydrofolate + H2O <=> 10-Formyltetrahydrofolate + H+ (R01655, EC 3.5.4.9). Catalysed by methylenetetrahydrofolate dehydrogenase (NADP+) / methenyltetrahydrofolate cyclohydrolase: folD; methenyltetrahydrofolate cyclohydrolase: fchA_1 (PMF13cell1_03210), fchA_2 (PMF13cell1_04276).
Step 4: 10-Formyltetrahydrofolate <=> Tetrahydrofolate. Tetrahydrofolate + Formate + ATP <=> ADP + Orthophosphate + 10-Formyltetrahydrofolate (R00943, EC 6.3.4.3). Catalysed by formate--tetrahydrofolate ligase: fhs (PMF13cell1_00811).

[Histidine degradation, histidine => N-formiminoglutamate => glutamate (module M00045, complete in this genome)]
Step 1: L-Histidine <=> Urocanate. L-Histidine <=> Urocanate + Ammonia (R01168, EC 4.3.1.3). Catalysed by histidine ammonia-lyase: hutH_5 (PMF13cell1_05528).
